A KEGG organism pathway
Organism: Mycobacterium tuberculosis KZN 605 (Prokaryotes > Bacteria > Actinomycetota > Mycobacterium)
Genes are placed on KEGG's reference pathway by orthology. The organism may not use every step.

[Reaction sequence 1]
1. L-Ornithine <=> L-Glutamate 5-semialdehyde. L-Ornithine + 2-Oxoglutarate <=> L-Glutamate 5-semialdehyde + L-Glutamate (R00667, EC 2.6.1.13). Catalysed by ornithine--oxo-acid transaminase: TBXG_001642.
2. L-Glutamate 5-semialdehyde <=> (S)-1-Pyrroline-5-carboxylate. L-Glutamate 5-semialdehyde <=> (S)-1-Pyrroline-5-carboxylate + H2O (R03314). Non-enzymatic.
3. (S)-1-Pyrroline-5-carboxylate <=> L-Proline. L-Proline + NAD+ <=> (S)-1-Pyrroline-5-carboxylate + NADH + H+ (R01248, EC 1.5.1.2). Catalysed by pyrroline-5-carboxylate reductase: TBXG_000502. Alternatively: L-Proline + NADP+ <=> (S)-1-Pyrroline-5-carboxylate + NADPH + H+ (R01251, EC 1.5.1.2). Catalysed by pyrroline-5-carboxylate reductase: TBXG_000502.
4. L-Proline => (S)-1-Pyrroline-5-carboxylate. L-Proline + Quinone <=> (S)-1-Pyrroline-5-carboxylate + Hydroquinone (R01253, EC 1.5.5.2). Catalysed by proline dehydrogenase: TBXG_002774.

[Reaction sequence 2]
1. L-Glutamate => L-Glutamyl 5-phosphate. ATP + L-Glutamate <=> ADP + L-Glutamyl 5-phosphate (R00239, EC 2.7.2.11). Catalysed by glutamate 5-kinase: TBXG_001519.
2. L-Glutamyl 5-phosphate => L-Glutamate 5-semialdehyde. L-Glutamate 5-semialdehyde + Orthophosphate + NADP+ <=> L-Glutamyl 5-phosphate + NADPH + H+ (R03313, EC 1.2.1.41). Catalysed by glutamate-5-semialdehyde dehydrogenase: TBXG_001533.
3. L-Glutamate 5-semialdehyde <=> (S)-1-Pyrroline-5-carboxylate. L-Glutamate 5-semialdehyde <=> (S)-1-Pyrroline-5-carboxylate + H2O (R03314). Non-enzymatic.
4. (S)-1-Pyrroline-5-carboxylate <=> L-Proline. Reaction R01251 (TBXG_000502), as in step 3 of reaction sequence 1.

[Reaction sequence 3 (genes listed for only part of it)]
1. Putrescine => N-Acetylputrescine. Reaction R01156. No gene is listed for this step.
2. N-Acetylputrescine => N4-Acetylaminobutanal. N-Acetylputrescine + H2O + Oxygen <=> N4-Acetylaminobutanal + Ammonia + Hydrogen peroxide (R04025, EC 1.4.3.4). Catalysed by monoamine oxidase: TBXG_003193.
3. N4-Acetylaminobutanal => 4-Acetamidobutanoate. N4-Acetylaminobutanal + NAD+ + H2O <=> 4-Acetamidobutanoate + NADH + H+ (R05050, EC 1.2.1.3). Catalysed by aldehyde dehydrogenase (NAD+): TBXG_000148, TBXG_000225, TBXG_000776.
4. 4-Acetamidobutanoate => 4-Aminobutanoate. Reaction R01987. No gene is listed for this step.

[Further reactions]
S-Adenosylmethioninamine + Putrescine => Spermidine. S-Adenosylmethioninamine + Putrescine <=> 5'-Methylthioadenosine + Spermidine (R01920, EC 2.5.1.16). Catalysed by spermidine synthase: TBXG_001360.
L-Glutamate 5-semialdehyde => L-Glutamate. L-Glutamate 5-semialdehyde + NADP+ + H2O <=> L-Glutamate + NADPH + H+ (R13148, EC 1.2.1.88). Catalysed by 1-pyrroline-5-carboxylate dehydrogenase: TBXG_002775.
L-Arginine => L-Ornithine. L-Arginine + 2 H2O <=> L-Ornithine + CO2 + 2 Ammonia (R13308, EC 3.5.3.27). Catalysed by arginine dihydrolase: TBXG_001641.
4-Guanidinobutanamide => 4-Guanidinobutanoate. 4-Guanidinobutanamide + H2O <=> 4-Guanidinobutanoate + Ammonia (R03180, EC 3.5.1.4). Catalysed by amidase: TBXG_001597, TBXG_002698, TBXG_003198, TBXG_001073, TBXG_003403.
4-Aminobutyraldehyde => 4-Aminobutanoate. 4-Aminobutyraldehyde + NADP+ + H2O <=> 4-Aminobutanoate + NADPH + H+ (R01986, EC 1.2.1.3). Catalysed by aldehyde dehydrogenase (NAD+): TBXG_000148, TBXG_000225, TBXG_000776.
4-Aminobutyraldehyde => 4-Aminobutanoate. 4-Aminobutyraldehyde + NAD+ + H2O <=> 4-Aminobutanoate + NADH + H+ (R02549, EC 1.2.1.3). Catalysed by aldehyde dehydrogenase (NAD+): TBXG_000148, TBXG_000225, TBXG_000776.
L-Glutamate 5-semialdehyde => L-Glutamate. L-Glutamate 5-semialdehyde + NAD+ + H2O <=> L-Glutamate + NADH + H+ (R00245, EC 1.2.1.88). Catalysed by 1-pyrroline-5-carboxylate dehydrogenase: TBXG_002775.
(S)-1-Pyrroline-5-carboxylate => L-Glutamate. (S)-1-Pyrroline-5-carboxylate + NAD+ + 2 H2O <=> L-Glutamate + NADH + H+ (R00707, EC 1.2.1.88). Catalysed by 1-pyrroline-5-carboxylate dehydrogenase: TBXG_002775.
L-1-Pyrroline-3-hydroxy-5-carboxylate => Hydroxyproline. Hydroxyproline + NAD+ <=> L-1-Pyrroline-3-hydroxy-5-carboxylate + NADH + H+ (R03291, EC 1.5.1.2). Catalysed by pyrroline-5-carboxylate reductase: TBXG_000502.
L-1-Pyrroline-3-hydroxy-5-carboxylate => Hydroxyproline. Hydroxyproline + NADP+ <=> L-1-Pyrroline-3-hydroxy-5-carboxylate + NADPH + H+ (R03293, EC 1.5.1.2). Catalysed by pyrroline-5-carboxylate reductase: TBXG_000502.
L-4-Hydroxyglutamate semialdehyde => L-erythro-4-Hydroxyglutamate. L-erythro-4-Hydroxyglutamate + NADH + H+ <=> L-4-Hydroxyglutamate semialdehyde + NAD+ + H2O (R05051, EC 1.2.1.88). Catalysed by 1-pyrroline-5-carboxylate dehydrogenase: TBXG_002775.
L-1-Pyrroline-3-hydroxy-5-carboxylate => L-erythro-4-Hydroxyglutamate. L-1-Pyrroline-3-hydroxy-5-carboxylate + NAD+ + 2 H2O <=> L-erythro-4-Hydroxyglutamate + NADH + H+ (R04444, EC 1.2.1.88). Catalysed by 1-pyrroline-5-carboxylate dehydrogenase: TBXG_002775.
L-1-Pyrroline-3-hydroxy-5-carboxylate => L-erythro-4-Hydroxyglutamate. L-1-Pyrroline-3-hydroxy-5-carboxylate + NADP+ + 2 H2O <=> L-erythro-4-Hydroxyglutamate + NADPH + H+ (R04445, EC 1.2.1.88). Catalysed by 1-pyrroline-5-carboxylate dehydrogenase: TBXG_002775.
D-Proline => 1-Pyrroline-2-carboxylate. D-Proline + Oxygen <=> 1-Pyrroline-2-carboxylate + Hydrogen peroxide (R02894, EC 1.4.3.3). Catalysed by D-amino-acid oxidase: TBXG_002069.
Peptide => L-Proline. Peptide + H2O <=> L-Proline + Peptide (R00135, EC 3.4.11.5). Catalysed by proline iminopeptidase: TBXG_003128.

Name of this pathway: Arginine and proline metabolism - Mycobacterium tuberculosis KZN 605
KEGG pathway mtz00330
Class: Metabolism > Amino acid metabolism

[Modules complete in this genome]
Proline biosynthesis, glutamate => proline (M00015)
Proline degradation, proline => glutamate (M00970)
Proline metabolism (M00972)
